Phenylalanine metabolism in Escherichia coli P0299917 9
Subsystem of AGORA2 Escherichia coli P0299917 9, a genome-scale metabolic model of Escherichia coli P0299917 9, version 2.01. It holds 27 reactions and 28 genes.

reaction | equation | compartment | EC | gene rule | PMID
3HCINNMH: 3-hydroxycinnamate hydroxylase | 3-hydroxycinnamic acid + H+ + NADH + O2 => 2,3-dihydroxicinnamic acid + H2O + NAD+ | cytosol | 1.14.13.- | ECP02999179_RS04305 | -
3HPPPNH: 3-(3-hydroxy-phenyl)propionate hydroxylase | 3-(3-hydroxy-phenyl)propionate + H+ + NADH + O2 => 3-(2,3-Dihydroxyphenyl)propanoate + H2O + NAD+ | cytosol | 1.14.13.- | ECP02999179_RS04305 | -
CINNDO: Cinnamate dioxygenase | trans-Cinnamate + H+ + NADH + O2 => cis-3-(3-carboxyethenyl)-3,5-cyclohexadiene-1,2-diol + NAD+ | cytosol | 1.14.12.19, 1.14.12.- | ECP02999179_RS16975 or ECP02999179_RS16980 | -
DHCIND: 2,3-dihydroxycinnamate dehydrogenase | cis-3-(3-carboxyethenyl)-3,5-cyclohexadiene-1,2-diol + NAD+ => 2,3-dihydroxicinnamic acid + H+ + NADH | cytosol | 1.3.1.87 | ECP02999179_RS16990 | -
DDPA: 3-deoxy-D-arabino-heptulosonate 7-phosphate synthetase | D-Erythrose 4-phosphate + H2O + Phosphoenolpyruvate => 2-Dehydro-3-deoxy-D-arabino-heptonate 7-phosphate + phosphate | cytosol | 4.1.2.15 | unknown gene and (ECP02999179_RS17315 or ECP02999179_RS06520 or ECP02999179_RS12790) and unknown gene | -
DHQS: 3-dehydroquinate synthase | 2-Dehydro-3-deoxy-D-arabino-heptonate 7-phosphate => 3-Dehydroquinate + phosphate | cytosol | 4.2.3.4 | ECP02999179_RS21515 | -
DHQTi: 3-dehydroquinate dehydratase, irreversible | 3-Dehydroquinate => 3-Dehydroshikimate + H2O | cytosol | 4.2.1.10 | ECP02999179_RS12725 | -
SHK3Dr: shikimate dehydrogenase | 3-Dehydroshikimate + H+ + NADPH <=> NADP+ + Shikimate | cytosol | 1.1.1.25 | ECP02999179_RS21035 or ECP02999179_RS12720 | -
SHKK: shikimate kinase | ATP + Shikimate => ADP + H+ + Shikimate 5-phosphate | cytosol | 2.7.1.71 | 1116055.3.4239_1.peg | -
PSCVT: 3-phosphoshikimate 1-carboxyvinyltransferase | Phosphoenolpyruvate + Shikimate 5-phosphate <=> 5-O-(1-Carboxyvinyl)-3-phosphoshikimate + phosphate | cytosol | 2.5.1.19 | 1116055.3.1524.peg | -
CHORS: chorismate synthase | 5-O-(1-Carboxyvinyl)-3-phosphoshikimate => chorismate + phosphate | cytosol | 4.2.3.5 | 1116055.3.3137_9.peg | -
CHORM: chorismate mutase | chorismate => Prephenate | cytosol | 5.4.99.5 | 1116055.3.3392_10_13.peg or 1116055.3.3393_10_23.peg | -
LARGNAT: L-arogenate:2-oxoglutarate aminotransferase | L-Arogenate + Oxaloacetate <=> L-aspartate + Prephenate | cytosol | 2.6.1.57 | 1116055.3.1544_21.peg or 1116055.3.2837_20.peg or 1116055.3.5045_16.peg or 1116055.3.5394_21.peg | -
PPNDH: prephenate dehydratase | H+ + Prephenate => CO2 + H2O + keto-phenylpyruvate | cytosol | 4.2.1.51 | 1116055.3.3392_10_13.peg | -
PHETA1: Phenylalanine Transaminase | 2-Oxoglutarate + L-phenylalanine <=> L-glutamate + keto-phenylpyruvate | cytosol | 2.6.1.1, 2.6.1.42, 2.6.1.5, 2.6.1.57, 2.6.1.58, 2.6.1.9 | 1116055.3.1544_21.peg or 1116055.3.2837_20.peg or 1116055.3.5045_16.peg or 1116055.3.5394_21.peg | -
PPOR: Phenylpyruvate:Oxygen Oxidoreductase (Hydroxylating, Decarboxylating) | O2 + keto-phenylpyruvate => 2-Hydroxyphenylacetate + CO2 | cytosol | 1.13.11.27 | ECP02999179_RS26385 | -
HKNDDH: 2-hydroxy-6-ketonona-2,4-dienedioic acid hydrolase | H2O + 2-Hydroxy-6-oxonona-2,4-diene-1,9-dioate => H+ + 2-Oxopent-4-enoate + Succinate | cytosol | 3.7.1.- | ECP02999179_RS02335 | -
OP4ENH: 2-oxopent-4-enoate hydratase | H2O + 2-Oxopent-4-enoate => 4-Hydroxy-2-oxopentanoate | cytosol | 4.2.1.80 | ECP02999179_RS02330 | -
HOPNTAL: 4-hydroxy-2-oxopentanoate aldolase | 4-Hydroxy-2-oxopentanoate => Acetaldehyde + Pyruvate | cytosol | 4.1.3.39 | ECP02999179_RS02320 | -
HKNTDH: 2-hydroxy-6-ketononotrienedioate hydrolase | H2O + 2-hydroxy-6-ketononatrienedioate => Fumarate + H+ + 2-Oxopent-4-enoate | cytosol | 3.7.1.14 | ECP02999179_RS02335 | -
MELTOX: Melilotate 3-monooxygenase | H+ + Melilotate + NADH + O2 => 3-(2,3-Dihydroxyphenyl)propanoate + H2O + NAD+ | cytosol | 1.14.13.4 | ECP02999179_RS04305 | -
PPPNDO: Phenylpropanoate Dioxygenase | H+ + NADH + O2 + Phenylpropanoate => cis-3-(3-carboxyethyl)-3,5-cyclohexadiene-1,2-diol + NAD+ | cytosol | 1.14.12.19 | ECP02999179_RS16975 or ECP02999179_RS16980 or (ECP02999179_RS16995 and ECP02999179_RS16985) | -
DHPPD: 2,3-dihydroxyphenylpropionate dehydrogenase | cis-3-(3-carboxyethyl)-3,5-cyclohexadiene-1,2-diol + NAD+ => 3-(2,3-Dihydroxyphenyl)propanoate + H+ + NADH | cytosol | 1.3.1.87 | ECP02999179_RS16990 | -
r0545: Phenylacetaldehyde:NAD+ Oxidoreductase Phenylalanine Metabolism Styrene Degradation | H2O + NAD+ + phenylacetaldehyde => 2 H+ + NADH + phenylacetate | cytosol | 1.2.1.5 | ECP02999179_RS10935 | -
PACCOAL: Phenylacetate Coenzyme A Ligase | ATP + CoA + phenylacetate => AMP + phenylacetyl-CoA(4-) + Diphosphate | cytosol | 6.2.1.30 | ECP02999179_RS11000 | -
PHACOAO: predicted multicomponent oxygenase/reductase subunit for phenylacetic acid degradation | H2O + O2 + phenylacetyl-CoA(4-) => cis-dihydrodiol derivative of phenylacetyl-CoA | cytosol | 1.14.13.149 | - | -
KACOAT2: Beta-ketoadipyl-CoA thiolase | CoA + cis-dihydrodiol derivative of phenylacetyl-CoA + H2O => Acetyl-CoA + 3-hydroxyadipyl-CoA | cytosol | 2.3.1.16 | - | -

Genes: ECP02999179_RS04305, 1116055.3.3392_10_13.peg, 1116055.3.3393_10_23.peg, 1116055.3.3137_9.peg, ECP02999179_RS16975, ECP02999179_RS16980, ECP02999179_RS17315, ECP02999179_RS06520, ECP02999179_RS12790, ECP02999179_RS16990, ECP02999179_RS21515, ECP02999179_RS12725, ECP02999179_RS02335, ECP02999179_RS02320, 1116055.3.1544_21.peg, 1116055.3.2837_20.peg, 1116055.3.5045_16.peg, 1116055.3.5394_21.peg, ECP02999179_RS02330, ECP02999179_RS11000, ECP02999179_RS26385, ECP02999179_RS16995, ECP02999179_RS16985, 1116055.3.1524.peg, ECP02999179_RS21035, ECP02999179_RS12720, 1116055.3.4239_1.peg, ECP02999179_RS10935